Pentose phosphate pathway in an organism or community that the file does not name
Subsystem of Lucifera_butyrica_model (morganerobert/Lucifera-Butyrica-GEM), a genome-scale metabolic model of an organism or community that the file does not name. It holds 6 reactions.
The model file names no subsystems; reactions are grouped by the subsystem or pathway that their identifiers have in BiGG, VMH, KEGG or MetaCyc, so a group may be only a fragment of its pathway.

- 6-phospho-D-glucono-1-5-lactone + H2O => H+ + 6-Phospho-D-gluconate in the cytosol. 6-Phospho-D-glucono-1,5-lactone lactonohydrolase (EC 3.1.1.31), no gene assigned.
- 6-Phospho-D-gluconate => 2-Keto-3-deoxy-6-phosphogluconate + H2O in the cytosol. 6-Phospho-D-gluconate hydro-lyase(2-dehydro-3-deoxy-6-phospho-D-gluconate-forming) (EC 4.2.1.12), no gene assigned.
- 2-Keto-3-deoxy-6-phosphogluconate => Glyceraldehyde3-phosphate + Pyruvate in the cytosol. 2-dehydro-3-deoxy-D-gluconate-6-phosphate D-glyceraldehyde-3-phosphate-lyase (EC 4.1.2.-, 4.1.2.14), no gene assigned.
- ATP + D-Ribose => H+ + ribose-5-phosphate + ADP in the cytosol. ATP:D-ribose 5-phosphotransferase (EC 2.7.1.15), no gene assigned.
- D-Xylulose5-phosphate + ribose-5-phosphate => Glyceraldehyde3-phosphate + Sedoheptulose7-phosphate in the cytosol. Sedoheptulose-7-phosphate:D-glyceraldehyde-3-phosphate glycolaldehyde transferase (EC 2.2.1.1), no gene assigned.
- D-Erythrose4-phosphate + D-fructose-6-phosphate => Glyceraldehyde3-phosphate + Sedoheptulose7-phosphate in the cytosol. sedoheptulose-7-phosphate:D-glyceraldehyde-3-phosphate glyceronetransferase (EC 2.2.1.2), no gene assigned.